# Lysosome - Curtobacterium sp. MR_MD2014
KEGG pathway cum04142
Organism: Curtobacterium sp. MR_MD2014 (Prokaryotes > Bacteria > Actinomycetota > Curtobacterium)
Derived from the reference map by orthology, which does not show that the pathway is active here.
Class: Cellular Processes > Transport and catabolism

[Genes]
- NI26_14425: alpha-L-fucosidase [K01206; EC 3.2.1.51]
- NI26_00230: beta-N-acetylhexosaminidase [K12373; EC 3.2.1.52]
